One subsystem of AGORA2 Lachnospiraceae bacterium 5 1 57FAA, a genome-scale metabolic model of Lachnospiraceae bacterium 5 1 57FAA, version 2.01: 4 reactions and 4 genes.
Reactions are grouped by the subsystem they have in other AGORA2 strains.

1. Dimethylallyltranstransferase, EC 2.5.1.1
   Dimethylallyl diphosphate + Isopentenyl diphosphate → Geranyl diphosphate + Diphosphate  (cytoplasm)
   Genes: unknown genes and HMPREF0993_RS05620 and unknown gene

2. Geranyltranstransferase, EC 2.5.1.10
   Geranyl diphosphate + Isopentenyl diphosphate → Farnesyl diphosphate + Diphosphate  (cytoplasm)
   Genes: unknown gene and HMPREF0993_RS05620 and unknown genes

3. Farnesyltranstransferase, EC 2.5.1.29
   Farnesyl diphosphate + Isopentenyl diphosphate → 2-trans,6-trans,10-trans-geranylgeranyl diphosphate(3-) + Diphosphate  (cytoplasm)
   Genes: HMPREF0993_RS05200 or HMPREF0993_RS05195

4. Farnesyltranstransferase (Trans, Trans, Cis-Geranylgeranyl Diphosphate-Generating), EC 2.5.1.-
   Farnesyl diphosphate + Isopentenyl diphosphate → Diphosphate + trans,trans,cis-Geranylgeranyl diphosphate  (cytoplasm)
   Genes: HMPREF0993_RS10245

Genes: HMPREF0993_RS05620, HMPREF0993_RS05200, HMPREF0993_RS05195, HMPREF0993_RS10245

Subsystem: Cholesterol metabolism